Path2Models BMID000000141899: Carbon fixation pathways in prokaryotes
Organism: Clostridium sp. (strain SY8519)
29 reactions and 64 genes.
The model assigns no subsystems; reactions are grouped by the KEGG pathway of their KEGG reaction, so a group may be only a fragment of its pathway. Arrows are two-way because the pipeline did not curate directions.

- H2O + cis-aconitate(3-) <-> isocitrate(3-) in the intracellular. isocitrate hydro-lyase (cis-aconitate-forming) (EC 4.2.1.3), encoded by CXIVA_08510.
- CO(2) + 2-oxoglutarate + NADPH <-> NADP(+) + isocitrate(3-) in the intracellular. Isocitrate:NADP+ oxidoreductase (decarboxylating) (EC 1.1.1.42), encoded by CXIVA_23630.
- (6R)-5,10-methylenetetrahydrofolate + NADP(+) <-> (6R)-5,10-methenyltetrahydrofolate + NADPH in the intracellular. 5,10-methylenetetrahydrofolate:NADP+ oxidoreductase (EC 1.5.1.5), encoded by CXIVA_22270 or MetaCyc_GHDR_2310_MONOMER.
- H2O + (6R)-5,10-methenyltetrahydrofolate <-> H(+) + 10-formyltetrahydrofolate(2-) in the intracellular. 5,10-Methenyltetrahydrofolate 5-hydrolase (decyclizing) (EC 3.5.4.9, 6.3.4.3), encoded by CXIVA_22270 or MetaCyc_GHDR_2311_MONOMER.
- ATP + formate + (6S)-5,6,7,8-tetrahydrofolate <-> 10-formyltetrahydrofolate(2-) + ADP + phosphate in the intracellular. Formate:tetrahydrofolate ligase (ADP-forming) (EC 3.5.4.9, 6.3.4.3), encoded by CXIVA_22590 or CXIVA_05110 or CXIVA_20600 or MetaCyc_GHDR_2310_MONOMER.
- formate + NADP(+) <-> CO(2) + NADPH in the intracellular. formate:NADP+ oxidoreductase (EC 1.2.1.2, 1.2.1.43), encoded by CXIVA_21470.
- H(+) + CO(2) + reduced ferredoxin + acetyl-CoA(4-) <-> CoA + oxidized ferredoxin + pyruvate in the intracellular. pyruvate:ferredoxin 2-oxidoreductase (CoA-acetylating) (EC 1.2.7.-, 1.2.7.1), encoded by CXIVA_20440 or CXIVA_20450 or CXIVA_20460 or CXIVA_20470 or CXIVA_21000 or CXIVA_04690 or CXIVA_14340 or MetaCyc_GHDR_1162_MONOMER or MetaCyc_GHDR_2095_MONOMER or MetaCyc_GHDR_2096_MONOMER or MetaCyc_GHDR_2097_MONOMER or MetaCyc_GHDR_2098_MONOMER.
- 2 H(+) + CO(2) + 2 reduced ferredoxin + succinyl-CoA(5-) <-> CoA + 2 oxidized ferredoxin + 2-oxoglutarate in the intracellular. 2-oxoglutarate:ferredoxin oxidoreductase (decarboxylating) (EC 1.2.7.3), encoded by CXIVA_11220 or CXIVA_11230 or CXIVA_11240 or CXIVA_11250 or CXIVA_16260.
- CO(2) + reduced ferredoxin <-> oxidized ferredoxin + H2O + carbon monoxide(1+) in the intracellular. carbon-monoxide,water:ferredoxin oxidoreductase (EC 1.2.7.4), encoded by CXIVA_04090.
- pyruvate + ATP + bicarbonate <-> H(+) + oxaloacetate + ADP + phosphate in the intracellular. Pyruvate:carbon-dioxide ligase (ADP-forming) (EC 6.4.1.1), encoded by CXIVA_20610.
- CoA + citrate + ATP <-> acetyl-CoA(4-) + oxaloacetate + ADP + phosphate in the intracellular. acetyl-CoA:oxaloacetate C-acetyltransferase [(pro-S)-carboxymethyl-forming, ADP-phosphorylating] (EC 2.3.3.8, 4.1.3.6), encoded by CXIVA_05070 or CXIVA_17350.
- CoA + acetoacetyl-CoA(4-) <-> 2 acetyl-CoA(4-) in the intracellular. Acetyl-CoA:acetyl-CoA C-acetyltransferase (EC 2.3.1.16, 2.3.1.9), encoded by CXIVA_00940 or CXIVA_10600 or CXIVA_14350 or CXIVA_14550 or CXIVA_16790.
- CoA + acetyl phosphate(2-) <-> acetyl-CoA(4-) + phosphate in the intracellular. acetyl-CoA:phosphate acetyltransferase (EC 2.3.1.8), encoded by CXIVA_11160 or MetaCyc_GHDR_1154_MONOMER.
- H(+) + malonyl-CoA(5-) + ADP + phosphate <-> acetyl-CoA(4-) + ATP + bicarbonate in the intracellular. Acetyl-CoA:carbon-dioxide ligase (ADP-forming) (EC 6.4.1.2), encoded by CXIVA_03590 or CXIVA_03600 or CXIVA_03610 or CXIVA_03620.
- diphosphate(3-) + AMP + acetyl-CoA(4-) <-> CoA + acetate + ATP in the intracellular. Acetate:CoA ligase (AMP-forming) (EC 6.2.1.1), encoded by MetaCyc_GHDR_650_MONOMER.
- acetyl phosphate(2-) + ADP <-> acetate + ATP in the intracellular. ATP:acetate phosphotransferase (EC 2.7.2.1, 2.7.2.15), encoded by CXIVA_20630 or MetaCyc_GHDR_2114_MONOMER.
- H(+) + oxaloacetate + phosphate <-> CO(2) + H2O + phosphoenolpyruvate in the intracellular. phosphate:oxaloacetate carboxy-lyase (adding phosphate;phosphoenolpyruvate-forming) (EC 4.1.1.31), encoded by CXIVA_07330.
- pyruvate + ATP + phosphate <-> H(+) + diphosphate(3-) + AMP + phosphoenolpyruvate in the intracellular. ATP:pyruvate,phosphate phosphotransferase (EC 2.7.9.1), encoded by CXIVA_15690.
- H2O + pyruvate + ATP <-> 2 H(+) + AMP + phosphoenolpyruvate + phosphate in the intracellular. ATP:pyruvate,water phosphotransferase (EC 2.7.9.2), encoded by CXIVA_13380.
- H(+) + NADH(2-) + oxaloacetate <-> NAD(+) + (S)-malate in the intracellular. (S)-malate:NAD+ oxidoreductase (EC 1.1.1.299, 1.1.1.37, 1.1.1.38), encoded by MetaCyc_GHDR_1995_MONOMER.
- H2O + fumarate(2-) <-> (S)-malate in the intracellular. (S)-malate hydro-lyase (fumarate-forming) (EC 4.2.1.2), encoded by CXIVA_09530 or CXIVA_09540 or CXIVA_14380 or CXIVA_14390.
- H(+) + NADH(2-) + (6R)-5,10-methylenetetrahydrofolate <-> 5-methyltetrahydrofolate(2-) + NAD(+) in the intracellular. 5-methyltetrahydrofolate:NAD+ oxidoreductase (EC 1.5.1.20), encoded by CXIVA_22580.
- H(+) + NADH(2-) + acetoacetyl-CoA(4-) <-> (S)-3-hydroxybutanoyl-CoA(4-) + NAD(+) in the intracellular. (S)-3-Hydroxybutanoyl-CoA:NAD+ oxidoreductase (EC 1.1.1.157, 1.1.1.211, 1.1.1.35), encoded by CXIVA_02430 or CXIVA_09410 or CXIVA_14540 or CXIVA_16800.
- H2O + crotonoyl-CoA(4-) <-> (S)-3-hydroxybutanoyl-CoA(4-) in the intracellular. (S)-3-Hydroxybutanoyl-CoA hydro-lyase (EC 4.2.1.-, 4.2.1.116, 4.2.1.17, 4.2.1.55), encoded by CXIVA_05400 or MetaCyc_GHDR_1104_MONOMER.
- H2O + cis-aconitate(3-) <-> citrate in the intracellular. citrate hydro-lyase (cis-aconitate-forming) (EC 4.2.1.3, 4.2.1.4), encoded by CXIVA_08510 or MetaCyc_GHDR_875_MONOMER.
- (R)-methylmalonyl-CoA(5-) <-> (S)-methylmalonyl-CoA(5-) in the intracellular. Methylmalonyl-CoA epimerase (EC 5.1.99.1), encoded by CXIVA_19230.
- crotonoyl-CoA(4-) <-> vinylacetyl-CoA(4-) in the intracellular. Vinylacetyl-CoA delta3-delta2-isomerase (EC 5.3.3.3), encoded by CXIVA_14640.
- H2O + vinylacetyl-CoA(4-) <-> 4-hydroxybutyryl-CoA(4-) in the intracellular. 4-hydroxybutanoyl-CoA hydro-lyase (EC 4.2.1.120), encoded by CXIVA_14640.
- H(+) + succinate(2-) + FAD <-> H(+) + FADH2 + fumarate(2-) in the intracellular. Succinate:(acceptor) oxidoreductase (EC 1.3.5.1, 1.3.99.1), encoded by CXIVA_11190 or CXIVA_14170.

Genes: CXIVA_20440, CXIVA_20450, CXIVA_20460, CXIVA_20470, CXIVA_21000, CXIVA_04690, CXIVA_14340, MetaCyc_GHDR_1162_MONOMER, MetaCyc_GHDR_2095_MONOMER, MetaCyc_GHDR_2096_MONOMER, MetaCyc_GHDR_2097_MONOMER, MetaCyc_GHDR_2098_MONOMER, CXIVA_11220, CXIVA_11230, CXIVA_11240, CXIVA_11250, CXIVA_16260, CXIVA_09530, CXIVA_09540, CXIVA_14380, CXIVA_14390, CXIVA_08510, MetaCyc_GHDR_875_MONOMER, CXIVA_20610, CXIVA_00940, CXIVA_10600, CXIVA_14350, CXIVA_14550, CXIVA_16790, CXIVA_19230, CXIVA_11160, MetaCyc_GHDR_1154_MONOMER, CXIVA_20630, MetaCyc_GHDR_2114_MONOMER, CXIVA_23630, CXIVA_15690, CXIVA_03590, CXIVA_03600, CXIVA_03610, CXIVA_03620, CXIVA_14640, CXIVA_11190, CXIVA_14170, CXIVA_22580, CXIVA_22270, MetaCyc_GHDR_2311_MONOMER, MetaCyc_GHDR_2310_MONOMER, CXIVA_22590, CXIVA_05110, CXIVA_20600, CXIVA_04090, CXIVA_05400, MetaCyc_GHDR_1104_MONOMER, CXIVA_02430, CXIVA_09410, CXIVA_14540, CXIVA_16800, CXIVA_05070, CXIVA_17350, CXIVA_07330, CXIVA_13380, CXIVA_21470, MetaCyc_GHDR_1995_MONOMER, MetaCyc_GHDR_650_MONOMER